AGORA2 Burkholderia cenocepacia H111: Sulfur metabolism
Organism: Burkholderia cenocepacia H111
15 reactions and 57 genes.

1. S-Alkyl-L-cysteine S-oxide alkyl-sulfenate-lyase
   S-Alkyl-L-cysteine S-oxide <=> 2-aminoacrylic acid + Alkyl sulfenate  (cytosol)
   Genes: WP_006498972.1 or I35_RS25995 or I35_RS08840 or WL90_RS09305 [WP_006497182.1]

2. Adenosine phosphosulfate reductase (Menaquinol), EC 1.8.4.8
   Menaquinol 8 + Phosphoadenosine phosphosulfate => 2 H+ + Menaquinone 8 + adenosine 3,5-bismonophosphate(4-) + Sulfite  (cytosol)
   Genes: 1055524.3.2831_12.peg

3. AMP,sulfite:(FAD) oxidoreductase, EC 1.8.99.2
   AMP + FAD + 2 H+ + Sulfite <=> 5-adenylyl sulfate(2-) + FADH2  (cytosol)
   Genes: (I35_RS09845 and I35_RS09850) or WP_006496123.1

4. sulfite reductase (NADPH2), EC 1.8.1.2
   5 H+ + 3 NADPH + Sulfite => 3 H2O + Hydrogen sulfide + 3 NADP+  (cytosol)
   Genes: 1055524.3.2833_14.peg or 1055524.3.839_15.peg or 1055524.3.847_14.peg

5. Thiosulfate thiol sulfurtransferase
   2 Reduced glutathione + thiosulfate(2-) <=> Oxidized glutathione + Hydrogen sulfide + Sulfite  (cytosol)
   Genes: I35_RS18745 or I35_RS18375

6. thiol-containing-reductant:hydroperoxide oxidoreductase
   2 Aryl thiol + Hydroperoxide <=> H2O + alcohol + Oxidized thiol-containing reductant (R-S-S-R)  (cytosol)
   Genes: WL90_RS09730 [WP_006482867.1] or WL90_RS05815 [WP_006497688.1] or WP_006498850.1 or WL90_RS08865 [WP_034201940.1] or WP_006485024.1 or I35_RS02180 or WP_006497530.1 or WL90_RS02580 [WP_012492974.1] or ahpC [WP_006488685.1] or WL90_RS34665 [WP_006485099.1] or WP_006487795.1 or WL90_RS07245 [WP_006482674.1]

7. 2-mercaptoethanesulfonate,acetoacetate:NADP+ oxidoreductase
   Acetoacetate + Coenzyme M + NADP+ <=> CO2 + NADPH + 2-(2-Oxopropylthio)ethanesulfonate  (cytosol)
   Genes: WP_006491171.1

8. S-Methyl-3-phospho-1-thio-D-glycerate phosphohydrolase
   H2O + S-Methyl-3-phospho-1-thio-D-glycerate <=> H+ + S-Methyl-1-thio-D-glycerate + phosphate  (cytosol)
   Genes: I35_RS02005

9. Sulfoacetaldehyde acetyltransferase, EC 2.3.3.15
   phosphate + Sulfoacetaldehyde => Acetyl phosphate + H+ + Sulfite  (cytosol)
   Genes: I35_RS31125 or prpC [WP_006491569.1] or I35_RS29360

10. Sulfate adenyltransferase, EC 2.7.7.4
   ATP + GTP + H2O + sulfate => 5-adenylyl sulfate(2-) + GDP + phosphate + Diphosphate  (cytosol)
   Genes: (I35_RS10955 or I35_RS12720) and (I35_RS10950 or I35_RS12725)

11. Taurine dioxygenase, EC 1.14.11.17
   2-Oxoglutarate + O2 + Taurine => Aminoacetaldehyde + CO2 + H+ + Sulfite + Succinate  (cytosol)
   Genes: I35_RS32330 or I35_RS21320 or I35_RS21315

12. thiocyanate aminohydrolase
   H2O + 2 H+ + thiocyanate <=> Carbonyl sulfide + Ammonium  (cytosol)
   Genes: I35_RS09745

13. FMN-dependent monooxygenase taurine
   Reduced FMN + O2 + Taurine => Aminoacetaldehyde + FMN + H2O + H+ + Sulfite  (cytosol)
   Genes: I35_RS22665 or WP_006494954.1 or I35_RS18825 or I35_RS23545 or WL90_RS28650 [WP_006494829.1] or I35_RS07315 or WP_006482993.1 or ssuD [WP_006495307.1]

14. AMP,sulfite:thioredoxin-disulfide oxidoreductase(adenosine-5-phosphosulfate-forming), EC 1.8.4.10
   H2O + Phosphoadenosine phosphosulfate + Reduced thioredoxin => AMP + 2 H+ + phosphate + Sulfite + Oxidized thioredoxin  (cytosol)
   Genes: I35_RS12730 and I35_RS12730

15. Thioredoxin reductase (EC 1.8.1.9)
   H+ + NADPH + Oxidized thioredoxin <=> NADP+ + Reduced thioredoxin  (cytosol)
   Genes: I35_RS04175 or WP_006495679.1 or I35_RS33300 or WL90_RS16820 [WP_006498416.1] or I35_RS22405 or I35_RS19035 or WL90_RS16815 [WP_006498417.1] or WL90_RS16825 [WP_006498415.1] or I35_RS33550 or I35_RS11810